One subsystem of bin46.fa_assembly.RAST.mdl (vicru93/Community-scale-metabolic-modelling-in-AD), a genome-scale metabolic model of an organism or community that the file does not name: 8 reactions and 10 genes.
The model file names no subsystems; reactions are grouped by the subsystem or pathway that their identifiers have in BiGG, VMH, KEGG or MetaCyc, so a group may be only a fragment of its pathway.

- ATP + Ala-Ala + UDP-N-acetylmuramoyl-L-alanyl-gamma-D-glutamyl-L-lysine → ADP + Phosphate + H+ + UDPMurAc(oyl-L-Ala-D-gamma-Glu-L-Lys-D-Ala-D-Ala) in the cytosol. UDP-N-acetylmuramoyl-L-alanyl-D-glutamyl-L-lysine:alanyl-D-alanine (EC 6.3.2.10), encoded by bin46.fa_assembly.RAST.CDS.85_mRNA and bin46.fa_assembly.RAST.CDS.85.
- Undecaprenylphosphate + UDPMurAc(oyl-L-Ala-D-gamma-Glu-L-Lys-D-Ala-D-Ala) ⇌ UMP + MurAc(oyl-L-Ala-D-gamma-Glu-L-Lys-D-Ala-D-Ala)-diphospho- undecaprenol in the cytosol. UDPMurAc(oyl-L-Ala-D-gamma-Glu-L-Lys-D-Ala-D-Ala):undecaprenyl-phosphate phospho-N-acetylmuramoyl-pentapeptide-transferase (EC 2.7.8.13), encoded by bin46.fa_assembly.RAST.CDS.86_mRNA and bin46.fa_assembly.RAST.CDS.86.
- Undecaprenylphosphate + UDP-N-acetylmuramoyl-L-alanyl-D-glutamyl-6-carboxy-L-lysyl-D-alanyl- D-alanine ⇌ UMP + Undecaprenyl-diphospho-N-acetylmuramoyl-L-alanyl-D-glutamyl-meso-2-6-diaminopimeloyl-D-alanyl-D-alanine in the cytosol. UDP-N-acetylmuramoyl-L-alanyl-gamma-D-glutamyl-meso-2,6-diaminopimeloyl-D-alanyl-D-alanine:undecaprenyl-phosphate phospho-N-acetylmuramoyl-pentapeptide-transferase (EC 2.7.8.13), encoded by bin46.fa_assembly.RAST.CDS.86_mRNA and bin46.fa_assembly.RAST.CDS.86.
- UDP-N-acetylglucosamine + Undecaprenyl-diphospho-N-acetylmuramoyl-L-alanyl-D-glutamyl-meso-2-6-diaminopimeloyl-D-alanyl-D-alanine ⇌ UDP + Undecaprenyl-diphospho-N-acetylmuramoyl--N-acetylglucosamine-L-ala-D-glu-meso-2-6-diaminopimeloyl-D-ala-D-ala in the cytosol. UDP-N-acetyl-D-glucosamine:undecaprenyl-diphospho-N-acetylmuramoyl-L-alanyl-gamma-D-glutamyl-meso-2,6-diaminopimeloyl-D-alanyl-D-alanine 4-beta-N-acetylglucosaminlytransferase (EC 2.4.1.227), encoded by bin46.fa_assembly.RAST.CDS.89_mRNA and bin46.fa_assembly.RAST.CDS.89.
- ATP + NH3 + Undecaprenyl-diphospho-N-acetylmuramoyl--N-acetylglucosamine-L-ala-D-glu-meso-2-6-diaminopimeloyl-D-ala-D-ala → ADP + Phosphate + H+ + Undecaprenyl-diphospho-N-acetylmuramoyl-(N-acetylglucosamine)-L-alanyl-D-glutaminyl-meso-2,6-diaminopimeloyl-D-alanyl-D-alanine in the cytosol. Undecaprenyl-diphospho-N-acetylmuramoyl-(N-acetylglucosamine)- (EC 6.3.1.2), encoded by bin46.fa_assembly.RAST.CDS.1001_mRNA and bin46.fa_assembly.RAST.CDS.1001.
- UDP-N-acetylglucosamine + MurAc(oyl-L-Ala-D-gamma-Glu-L-Lys-D-Ala-D-Ala)-diphospho- undecaprenol ⇌ UDP + Undecaprenyl-diphospho-N-acetylmuramoyl-(N-acetylglucosamine)-L-alanyl-gamma-D-glutamyl-L-lysyl-D-alanyl-D-alanine in the cytosol. UDP-N-acetyl-D-glucosamine:N-acetyl-alpha-D-muramyl(oyl-L-Ala-gamma-D-Glu-L-Lys-D-Ala-D-Ala)-diphosphoundecaprenol 4-beta-N-acetylglucosaminlytransferase (EC 2.4.1.227), encoded by bin46.fa_assembly.RAST.CDS.89_mRNA and bin46.fa_assembly.RAST.CDS.89.
- ATP + NH3 + Undecaprenyl-diphospho-N-acetylmuramoyl-(N-acetylglucosamine)-L-alanyl-gamma-D-glutamyl-L-lysyl-D-alanyl-D-alanine → ADP + Phosphate + H+ + Undecaprenyl-diphospho-N-acetylmuramoyl-(N-acetylglucosamine)-L-alanyl-D-isoglutaminyl-L-lysyl-D-alanyl-D-alanine in the cytosol. Undecaprenyl-diphospho-N-acetylmuramoyl-(N-acetylglucosamine)-L-alanyl-gamma-D-glutamyl-L-lysyl-D-alanyl-D-alanine:ammonia ligase (ADP-forming) (EC 6.3.5.-), encoded by bin46.fa_assembly.RAST.CDS.1001_mRNA and bin46.fa_assembly.RAST.CDS.1001.
- H2O + Bactoprenyl diphosphate → Phosphate + 2 H+ + Undecaprenylphosphate in the cytosol. Undecaprenyl-diphosphate phosphohydrolase (EC 3.6.1.27), encoded by bin46.fa_assembly.RAST.CDS.184_mRNA and bin46.fa_assembly.RAST.CDS.184.

Genes: bin46.fa_assembly.RAST.CDS.89_mRNA, bin46.fa_assembly.RAST.CDS.89, bin46.fa_assembly.RAST.CDS.86_mRNA, bin46.fa_assembly.RAST.CDS.86, bin46.fa_assembly.RAST.CDS.1001_mRNA, bin46.fa_assembly.RAST.CDS.1001, bin46.fa_assembly.RAST.CDS.85_mRNA, bin46.fa_assembly.RAST.CDS.85, bin46.fa_assembly.RAST.CDS.184_mRNA, bin46.fa_assembly.RAST.CDS.184

Subsystem: Peptidoglycan biosynthesis